Leucine Biosynthesis (SMP0394464)

Organism: Fusobacterium nucleatum subsp. animalis 4_8
Category: Metabolite Pathway / Metabolic
Propagated by homology from SMP0000831

Description
Leucine biosynthesis involves a five-step conversion process starting with the valine precursor 2-keto-isovalerate interacting with acetyl-CoA and water through a 2-isopropylmalate synthase resulting in Coenzyme A, hydrogen Ion and 2-isopropylmalic acid. The latter compound reacts with isopropylmalate isomerase which dehydrates the compound resulting in a Isopropylmaleate. This compound reacts with water through a isopropylmalate isomerase resulting in 3-isopropylmalate. This compound interacts with a NAD-driven D-malate / 3-isopropylmalate dehydrogenase results in 2-isopropyl-3-oxosuccinate. This compound interacts spontaneously with hydrogen resulting in the release of carbon dioxide and ketoleucine. Ketoleucine interacts in a reversible reaction with L-glutamic acid through a branched-chain amino-acid aminotransferase resulting in Oxoglutaric acid and L-leucine. L-leucine can then be exported outside the cytoplasm through a transporter: L-amino acid efflux transporter. In the final step, ketoleucine can be catalyzed to form L-leucine by branched-chain amino-acid aminotransferase (IlvE) and tyrosine aminotransferase (TryB). L-Glutamic acid can also be transformed into oxoglutaric acid by these two enzymes. Tyrosine aminotransferase can be suppressed by lecuine, and inhibited by 2-keto-isovarlerate and its end product, tyrosine. 2-ketoisocaproate can not be introduced if 2-keto-isovarlerate inhibit TyrB and IlvE is absent.